One subsystem of Eubacterium_rectale_M104_1_fna_assembly_RAST_fbamodel_SEED_model (hzauzqy/Exogenous-Nutrients), a genome-scale metabolic model of an organism or community that the file does not name: 10 reactions and 13 genes.
The model file names no subsystems; reactions are grouped by the subsystem or pathway that their identifiers have in BiGG, VMH, KEGG or MetaCyc, so a group may be only a fragment of its pathway.

- ATP + 2-keto-3-deoxygluconate -> H+ + ADP + 2-Keto-3-deoxy-6-phosphogluconate in the cytosol_0. ATP:2-dehydro-3-deoxy-D-gluconate 6-phosphotransferase (EC 2.7.1.178, 2.7.1.45), encoded by COBRAProtein50 [Eubacterium_rectale_M104_1.fna_assembly.RAST.CDS.980].
- 2-Keto-3-deoxy-6-phosphogluconate -> Pyruvate + Glyceraldehyde3-phosphate in the cytosol_0. 2 dehydro 3 deoxy D gluconate 6 phosphate D glyceraldehyde 3 phosphate lyase (EC 4.1.2.-, 4.1.2.14), encoded by COBRAProtein42 [Eubacterium_rectale_M104_1.fna_assembly.RAST.CDS.983] or COBRAProtein41 [Eubacterium_rectale_M104_1.fna_assembly.RAST.CDS.982].
- Glyceraldehyde3-phosphate + Sedoheptulose7-phosphate <-> D-fructose-6-phosphate + D-Erythrose4-phosphate in the cytosol_0. sedoheptulose 7 phosphate D glyceraldehyde 3 phosphate glyceronetransferase (EC 2.2.1.2), encoded by COBRAProtein75 [Eubacterium_rectale_M104_1.fna_assembly.RAST.CDS.734].
- Glyceraldehyde3-phosphate + Sedoheptulose7-phosphate <-> D-Xylulose5-phosphate + ribose-5-phosphate in the cytosol_0. Sedoheptulose 7 phosphate D glyceraldehyde 3 phosphate glycolaldehyde transferase (EC 2.2.1.1), encoded by COBRAProtein100 [Eubacterium_rectale_M104_1.fna_assembly.RAST.CDS.519] or COBRAProtein101 [Eubacterium_rectale_M104_1.fna_assembly.RAST.CDS.732] or COBRAProtein99 [Eubacterium_rectale_M104_1.fna_assembly.RAST.CDS.518] or COBRAProtein102 [Eubacterium_rectale_M104_1.fna_assembly.RAST.CDS.733].
- ribose-5-phosphate <-> D-Ribulose5-phosphate in the cytosol_0. D ribose 5 phosphate aldose ketose isomerase (EC 5.3.1.6), encoded by COBRAProtein43 [Eubacterium_rectale_M104_1.fna_assembly.RAST.CDS.1700].
- D-Ribulose5-phosphate <-> D-Xylulose5-phosphate in the cytosol_0. D-Ribulose-5-phosphate 3-epimerase (EC 5.1.3.1), encoded by COBRAProtein51 [Eubacterium_rectale_M104_1.fna_assembly.RAST.CDS.627].
- ATP + ribose-5-phosphate <-> H+ + PRPP + AMP in the cytosol_0. ATP D ribose 5 phosphate diphosphotransferase (EC 2.7.6.1), encoded by COBRAProtein91 [Eubacterium_rectale_M104_1.fna_assembly.RAST.CDS.2585].
- Ribose 1-phosphate <-> ribose-5-phosphate in the cytosol_0. D-Ribose 1,5-phosphomutase (EC 5.4.2.2, 5.4.2.7), encoded by COBRAProtein537 [Eubacterium_rectale_M104_1.fna_assembly.RAST.CDS.493].
- deoxyribose-5-phosphate <-> Glyceraldehyde3-phosphate + Acetaldehyde in the cytosol_0. 2 deoxy D ribose 5 phosphate acetaldehyde lyase D glyceraldehyde 3 phosphate forming (EC 4.1.2.4), encoded by COBRAProtein545 [Eubacterium_rectale_M104_1.fna_assembly.RAST.CDS.490].
- deoxyribose-1-phosphate <-> deoxyribose-5-phosphate in the cytosol_0. 2-Deoxy-D-ribose 1-phosphate 1,5-phosphomutase (EC 5.4.2.7), encoded by COBRAProtein537 [Eubacterium_rectale_M104_1.fna_assembly.RAST.CDS.493].

Subsystem: Pentose phosphate pathway